One subsystem of BOFsensitivity_HTf1 (jdtibochab/sensitivityAnalysis), a genome-scale metabolic model of an organism or community that the file does not name: 98 reactions and 22 genes (part 2 of 2).

48. 1-acylglycerophosphoethanolamine O-acyltransferase (18:1(11Z)/18:3(5Z,12Z,15Z)), EC 2.3.1.23
   1-Acyl-sn-glycero-3-phosphoethanolamine (18:1(11Z)) + pinolenyl-coa -> Coenzyme A + phosphatidylethanolamine (18:1(11Z)/18:3(5Z,9Z,12Z))  (cytoplasm)
   Genes: (maker_Scaffold_459-augustus-gene-0.176) or (augustus_masked_Scaffold_214-abinit-gene-0.24) or (genemark_Scaffold_1181-abinit-gene-0.5)
   KEGG R04480
   Note: Gurr et al. provides some evidence for this reaction. Nichols presents the lipid profile of Chlorella vulgaris, and this reaction must be present to achieve the lipid profile. Homology model indicates that this reaction takes place in the cytoplasm. Gene match with C. variabilis. Reaction from C. reinhardtii.

49. phospholipase A2 (18:1(11Z)/18:3(5Z,12Z,15Z)), EC 3.1.1.4
   H2O + phosphatidylethanolamine (18:1(11Z)/18:3(5Z,9Z,12Z)) -> 1-Acyl-sn-glycero-3-phosphoethanolamine (18:1(11Z)) + H+ + pinolenic acid (18:3(5Z,9Z,12Z))  (cytoplasm)
   Genes: (maker_Scaffold_256-augustus-gene-0.43) or (maker_Scaffold_327-snap-gene-0.105)
   KEGG R02053
   Note: Gurr et al. and Decker et al. provide evidence of this reaction and the presence of this enzyme in Chlorella vulgaris. Homology and subcellular prediction methods indicate this reaction takes place in the cytoplasm. Gene matches with C. variabilis and C. reinhardtii. Reaction from C. reinhardtii.

50. 1-acylglycerophosphoethanolamine O-acyltransferase (18:1(11Z)/18:4(5Z,9Z,12Z,15Z)), EC 2.3.1.23
   1-Acyl-sn-glycero-3-phosphoethanolamine (18:1(11Z)) + coniferonyl-coa -> Coenzyme A + phosphatidylethanolamine (18:1(11Z)/18:4(5Z,9Z,12Z,15Z))  (cytoplasm)
   Genes: (maker_Scaffold_459-augustus-gene-0.176) or (augustus_masked_Scaffold_214-abinit-gene-0.24) or (genemark_Scaffold_1181-abinit-gene-0.5)
   KEGG R04480
   Note: Gurr et al. provides some evidence for this reaction. Nichols presents the lipid profile of Chlorella vulgaris, and this reaction must be present to achieve the lipid profile. Homology model indicates that this reaction takes place in the cytoplasm. Gene match with C. variabilis. Reaction from C. reinhardtii.

51. phospholipase A2 (18:1(11Z)/18:4(5Z,9Z,12Z,15Z)), EC 3.1.1.4
   H2O + phosphatidylethanolamine (18:1(11Z)/18:4(5Z,9Z,12Z,15Z)) -> 1-Acyl-sn-glycero-3-phosphoethanolamine (18:1(11Z)) + coniferonic acid (18:4(5Z,9Z,12Z,15Z))  (cytoplasm)
   Genes: (maker_Scaffold_256-augustus-gene-0.43) or (maker_Scaffold_327-snap-gene-0.105)
   KEGG R02053
   Note: Gurr et al. and Decker et al. provide evidence of this reaction and the presence of this enzyme in Chlorella vulgaris. Homology and subcellular prediction methods indicate this reaction takes place in the cytoplasm. Gene matches with C. variabilis and C. reinhardtii. Reaction from C. reinhardtii.

52. lysophospholipase (18:1(11Z)), EC 3.1.1.5
   1-Acyl-sn-glycero-3-phosphoethanolamine (18:1(11Z)) + H2O -> sn-Glycero-3-phosphoethanolamine + H+ + octadecenoate (18:1(11Z))  (cytoplasm)
   Genes: genemark_Scaffold_64-abinit-gene-0.49
   KEGG R03416
   Note: Leyva et al. provide some evidence for this reaction.  Nichols presents the lipid profile of Chlorella vulgaris, and this reaction must be present to achieve the lipid profile. Homology model and subcellular prediction methods indicate that this reaction takes place in the cytoplasm. Gene match with C. variabilis. Reaction from C. reinhardtii.

53. phospholipase D (18:1(11Z)/18:4(5Z,9Z,12Z,15Z)), EC 3.1.4.4
   H2O + phosphatidylethanolamine (18:1(11Z)/18:4(5Z,9Z,12Z,15Z)) -> Ethanolamine + H+ + 1-(11Z)-octadecenoyl,2-(5Z,9Z,12Z,15Z)-octadecatetraenoyl-sn-glycerol 3-phosphate  (cytoplasm)
   Genes: genemark_Scaffold_203-abinit-gene-0.32
   KEGG R02051
   Note: Decker et al. provide evidence of this reaction and the presence of this enzyme in Chlorella vulgaris. Homology and subcellular prediction methods indicate this reaction takes place in the cytoplasm. Gene match with C. variabilis. Reaction from C. reinhardtii.

54. phospholipase D (18:1(11Z)/18:3(5Z,12Z,15Z)), EC 3.1.4.4
   H2O + phosphatidylethanolamine (18:1(11Z)/18:3(5Z,9Z,12Z)) -> Ethanolamine + H+ + 1-(11Z)-octadecenoyl,2-(5Z,9Z,12Z)-octadecatrienoyl-sn-glycerol 3-phosphate  (cytoplasm)
   Genes: genemark_Scaffold_203-abinit-gene-0.32
   KEGG R02051
   Note: Decker et al. provide evidence of this reaction and the presence of this enzyme in Chlorella vulgaris. Homology and subcellular prediction methods indicate this reaction takes place in the cytoplasm. Gene match with C. variabilis. Reaction from C. reinhardtii.

55. phospholipase D (18:1(11Z)/18:2(9Z,12Z)), EC 3.1.4.4
   H2O + phosphatidylethanolamine (18:1(11Z)/18:2(9Z,12Z)) -> Ethanolamine + H+ + 1-(11Z)-octadecenoyl,2-(9Z,12Z)-octadecadienoyl-sn-glycerol 3-phosphate  (cytoplasm)
   Genes: genemark_Scaffold_203-abinit-gene-0.32
   KEGG R02051
   Note: Decker et al. provide evidence of this reaction and the presence of this enzyme in Chlorella vulgaris. Homology and subcellular prediction methods indicate this reaction takes place in the cytoplasm. Gene match with C. variabilis. Reaction from C. reinhardtii.

56. CDP-ethanolamine: diacylglycerol ethanolamine phosphotransferase (18:1(9Z)/18:1(9Z)), EC 2.7.8.1
   1,2-Diacyl-sn-glycerol (1,2-di-(9Z)-octadecenoyl, 18:1(9Z)/18:1(9Z)) + CDPethanolamine -> CMP + H+ + phosphatidylethanolamine (18:1(9Z)/18:1(9Z))  (cytoplasm)
   Genes: maker_Scaffold_625-augustus-gene-0.79
   KEGG R02057
   Note: Gurr et al. provides some evidence for this reaction. Nichols presents the lipid profile of Chlorella vulgaris, and this reaction must be present to achieve the lipid profile. Homology model indicates that this reaction takes place in the cytoplasm. Gene match with C. variabilis. Reaction from C. reinhardtii.

57. phospholipase A2 (18:1(9Z)/18:1(9Z)), EC 3.1.1.4
   H2O + phosphatidylethanolamine (18:1(9Z)/18:1(9Z)) -> 1-Acyl-sn-glycero-3-phosphoethanolamine (18:1(9Z)) + H+ + octadecenoate (18:1(9Z))  (cytoplasm)
   Genes: (maker_Scaffold_256-augustus-gene-0.43) or (maker_Scaffold_327-snap-gene-0.105)
   KEGG R02053
   Note: Gurr et al. and Decker et al. provide evidence of this reaction and the presence of this enzyme in Chlorella vulgaris. Homology and subcellular prediction methods indicate this reaction takes place in the cytoplasm. Gene matches with C. variabilis and C. reinhardtii. Reaction from C. reinhardtii.

58. 1-acylglycerophosphoethanolamine O-acyltransferase (18:1(9Z)/18:1(9Z)), EC 2.3.1.23
   1-Acyl-sn-glycero-3-phosphoethanolamine (18:1(9Z)) + (9Z)-octadecenoyl-coa -> Coenzyme A + phosphatidylethanolamine (18:1(9Z)/18:1(9Z))  (cytoplasm)
   Genes: (maker_Scaffold_459-augustus-gene-0.176) or (augustus_masked_Scaffold_214-abinit-gene-0.24) or (genemark_Scaffold_1181-abinit-gene-0.5)
   KEGG R04480
   Note: Gurr et al. provides some evidence for this reaction. Nichols presents the lipid profile of Chlorella vulgaris, and this reaction must be present to achieve the lipid profile. Homology model indicates that this reaction takes place in the cytoplasm. Gene match with C. variabilis. Reaction from C. reinhardtii.

59. phospholipase D (18:1(9Z)/18:1(9Z)), EC 3.1.4.4
   H2O + phosphatidylethanolamine (18:1(9Z)/18:1(9Z)) -> Ethanolamine + H+ + 1,2-di-(9Z)-octadecenoyl-sn-glycerol 3-phosphate  (cytoplasm)
   Genes: genemark_Scaffold_203-abinit-gene-0.32
   KEGG R02051
   Note: Decker et al. provide evidence of this reaction and the presence of this enzyme in Chlorella vulgaris. Homology and subcellular prediction methods indicate this reaction takes place in the cytoplasm. Gene match with C. variabilis. Reaction from C. reinhardtii.

60. 1-acylglycerophosphoethanolamine O-acyltransferase (18:1(9Z)/18:2(9Z,12Z)), EC 2.3.1.23
   1-Acyl-sn-glycero-3-phosphoethanolamine (18:1(9Z)) + linoleic coenzyme A -> Coenzyme A + phosphatidylethanolamine (18:1(9Z)/18:2(9Z,12Z))  (cytoplasm)
   Genes: (maker_Scaffold_459-augustus-gene-0.176) or (augustus_masked_Scaffold_214-abinit-gene-0.24) or (genemark_Scaffold_1181-abinit-gene-0.5)
   KEGG R04480
   Note: Gurr et al. provides some evidence for this reaction. Nichols presents the lipid profile of Chlorella vulgaris, and this reaction must be present to achieve the lipid profile. Homology model indicates that this reaction takes place in the cytoplasm. Gene match with C. variabilis. Reaction from C. reinhardtii.

61. phospholipase A2 (18:1(9Z)/18:2(9Z,12Z)), EC 3.1.1.4
   H2O + phosphatidylethanolamine (18:1(9Z)/18:2(9Z,12Z)) -> 1-Acyl-sn-glycero-3-phosphoethanolamine (18:1(9Z)) + H+ + linoleic acid (all cis C18:2) n-6  (cytoplasm)
   Genes: (maker_Scaffold_256-augustus-gene-0.43) or (maker_Scaffold_327-snap-gene-0.105)
   KEGG R02053
   Note: Gurr et al. and Decker et al. provide evidence of this reaction and the presence of this enzyme in Chlorella vulgaris. Homology and subcellular prediction methods indicate this reaction takes place in the cytoplasm. Gene matches with C. variabilis and C. reinhardtii. Reaction from C. reinhardtii.

62. 1-acylglycerophosphoethanolamine O-acyltransferase (18:1(9Z)/18:3(5Z,12Z,15Z)), EC 2.3.1.23
   1-Acyl-sn-glycero-3-phosphoethanolamine (18:1(9Z)) + pinolenyl-coa -> Coenzyme A + phosphatidylethanolamine (18:1(9Z)/18:3(5Z,9Z,12Z))  (cytoplasm)
   Genes: (maker_Scaffold_459-augustus-gene-0.176) or (augustus_masked_Scaffold_214-abinit-gene-0.24) or (genemark_Scaffold_1181-abinit-gene-0.5)
   KEGG R04480
   Note: Gurr et al. provides some evidence for this reaction. Nichols presents the lipid profile of Chlorella vulgaris, and this reaction must be present to achieve the lipid profile. Homology model indicates that this reaction takes place in the cytoplasm. Gene match with C. variabilis. Reaction from C. reinhardtii.

63. phospholipase A2 (18:1(9Z)/18:3(5Z,12Z,15Z)), EC 3.1.1.4
   H2O + phosphatidylethanolamine (18:1(9Z)/18:3(5Z,9Z,12Z)) -> 1-Acyl-sn-glycero-3-phosphoethanolamine (18:1(9Z)) + H+ + pinolenic acid (18:3(5Z,9Z,12Z))  (cytoplasm)
   Genes: (maker_Scaffold_256-augustus-gene-0.43) or (maker_Scaffold_327-snap-gene-0.105)
   KEGG R02053
   Note: Gurr et al. and Decker et al. provide evidence of this reaction and the presence of this enzyme in Chlorella vulgaris. Homology and subcellular prediction methods indicate this reaction takes place in the cytoplasm. Gene matches with C. variabilis and C. reinhardtii. Reaction from C. reinhardtii.

64. 1-acylglycerophosphoethanolamine O-acyltransferase (18:1(9Z)/18:4(5Z,9Z,12Z,15Z)), EC 2.3.1.23
   1-Acyl-sn-glycero-3-phosphoethanolamine (18:1(9Z)) + coniferonyl-coa -> Coenzyme A + phosphatidylethanolamine (18:1(9Z)/18:4(5Z,9Z,12Z,15Z))  (cytoplasm)
   Genes: (maker_Scaffold_459-augustus-gene-0.176) or (augustus_masked_Scaffold_214-abinit-gene-0.24) or (genemark_Scaffold_1181-abinit-gene-0.5)
   KEGG R04480
   Note: Gurr et al. provides some evidence for this reaction. Nichols presents the lipid profile of Chlorella vulgaris, and this reaction must be present to achieve the lipid profile. Homology model indicates that this reaction takes place in the cytoplasm. Gene match with C. variabilis. Reaction from C. reinhardtii.

65. phospholipase A2 (18:1(9Z)/18:4(5Z,9Z,12Z,15Z)), EC 3.1.1.4
   H2O + phosphatidylethanolamine (18:1(9Z)/18:4(5Z,9Z,12Z,15Z)) -> 1-Acyl-sn-glycero-3-phosphoethanolamine (18:1(9Z)) + coniferonic acid (18:4(5Z,9Z,12Z,15Z))  (cytoplasm)
   Genes: (maker_Scaffold_256-augustus-gene-0.43) or (maker_Scaffold_327-snap-gene-0.105)
   KEGG R02053
   Note: Gurr et al. and Decker et al. provide evidence of this reaction and the presence of this enzyme in Chlorella vulgaris. Homology and subcellular prediction methods indicate this reaction takes place in the cytoplasm. Gene matches with C. variabilis and C. reinhardtii. Reaction from C. reinhardtii.

66. lysophospholipase (18:1(9Z)), EC 3.1.1.5
   1-Acyl-sn-glycero-3-phosphoethanolamine (18:1(9Z)) + H2O -> sn-Glycero-3-phosphoethanolamine + H+ + octadecenoate (18:1(9Z))  (cytoplasm)
   Genes: genemark_Scaffold_64-abinit-gene-0.49
   KEGG R03416
   Note: Leyva et al. provide some evidence for this reaction.  Nichols presents the lipid profile of Chlorella vulgaris, and this reaction must be present to achieve the lipid profile. Homology model and subcellular prediction methods indicate that this reaction takes place in the cytoplasm. Gene match with C. variabilis. Reaction from C. reinhardtii.

67. phospholipase D (18:1(9Z)/18:4(5Z,9Z,12Z,15Z)), EC 3.1.4.4
   H2O + phosphatidylethanolamine (18:1(9Z)/18:4(5Z,9Z,12Z,15Z)) -> Ethanolamine + H+ + 1-(9Z)-octadecenoyl,2-(5Z,9Z,12Z,15Z)-octadecatetraenoyl-sn-glycerol 3-phosphate  (cytoplasm)
   Genes: genemark_Scaffold_203-abinit-gene-0.32
   KEGG R02051
   Note: Decker et al. provide evidence of this reaction and the presence of this enzyme in Chlorella vulgaris. Homology and subcellular prediction methods indicate this reaction takes place in the cytoplasm. Gene match with C. variabilis. Reaction from C. reinhardtii.

68. phospholipase D (18:1(9Z)/18:3(5Z,12Z,15Z)), EC 3.1.4.4
   H2O + phosphatidylethanolamine (18:1(9Z)/18:3(5Z,9Z,12Z)) -> Ethanolamine + H+ + 1-(9Z)-octadecenoyl,2-(5Z,9Z,12Z)-octadecatrienoyl-sn-glycerol 3-phosphate  (cytoplasm)
   Genes: genemark_Scaffold_203-abinit-gene-0.32
   KEGG R02051
   Note: Decker et al. provide evidence of this reaction and the presence of this enzyme in Chlorella vulgaris. Homology and subcellular prediction methods indicate this reaction takes place in the cytoplasm. Gene match with C. variabilis. Reaction from C. reinhardtii.

69. phospholipase D (18:1(9Z)/18:2(9Z,12Z)), EC 3.1.4.4
   H2O + phosphatidylethanolamine (18:1(9Z)/18:2(9Z,12Z)) -> Ethanolamine + H+ + 1-(9Z)-octadecenoyl,2-(9Z,12Z)-octadecadienoyl-sn-glycerol 3-phosphate  (cytoplasm)
   Genes: genemark_Scaffold_203-abinit-gene-0.32
   KEGG R02051
   Note: Decker et al. provide evidence of this reaction and the presence of this enzyme in Chlorella vulgaris. Homology and subcellular prediction methods indicate this reaction takes place in the cytoplasm. Gene match with C. variabilis. Reaction from C. reinhardtii.

70. phosphatidyl-N-methylethanolamine N-methyltransferase (18:0/18:1(9z)), EC 2.1.1.16
   S-Adenosyl-L-methionine + 1-Phosphatidyl-N-methylethanolamine (18:0/18:1(9Z)) -> S-Adenosyl-L-homocysteine + H+ + Phosphatidyl-N-dimethylethanolamine (18:0/18:1(9Z))  (cytoplasm)
   Genes: maker_Scaffold_1377-augustus-gene-0.68
   KEGG R03424

71. phosphatidyl-N-dimethylethanolamine N-methyltransferase (18:0/18:1(9z)), EC 2.1.1.16
   S-Adenosyl-L-methionine + Phosphatidyl-N-dimethylethanolamine (18:0/18:1(9Z)) -> S-Adenosyl-L-homocysteine + H+ + Phosphatidylcholine (18:0/18:1(9Z))  (cytoplasm)
   Genes: maker_Scaffold_1377-augustus-gene-0.68
   KEGG R01320

72. phosphatidyl-N-methylethanolamine N-methyltransferase (18:0/18:2(9z,12z)), EC 2.1.1.16
   S-Adenosyl-L-methionine + 1-Phosphatidyl-N-methylethanolamine (18:0/18:2(9Z,12Z)) -> S-Adenosyl-L-homocysteine + H+ + Phosphatidyl-N-dimethylethanolamine (18:0/18:2(9Z,12Z))  (cytoplasm)
   Genes: maker_Scaffold_1377-augustus-gene-0.68
   KEGG R03424

73. phosphatidyl-N-dimethylethanolamine N-methyltransferase (18:0/18:2(9z,12z)), EC 2.1.1.16
   S-Adenosyl-L-methionine + Phosphatidyl-N-dimethylethanolamine (18:0/18:2(9Z,12Z)) -> S-Adenosyl-L-homocysteine + H+ + Phosphatidylcholine (18:0/18:2(9Z,12Z))  (cytoplasm)
   Genes: maker_Scaffold_1377-augustus-gene-0.68
   KEGG R01320

74. phosphatidyl-N-methylethanolamine N-methyltransferase (18:0/18:3(5z,12z,15z)), EC 2.1.1.16
   S-Adenosyl-L-methionine + 1-Phosphatidyl-N-methylethanolamine (18:0/18:3(5Z,9Z,12Z)) -> S-Adenosyl-L-homocysteine + H+ + Phosphatidyl-N-dimethylethanolamine (18:0/18:3(5Z,9Z,12Z))  (cytoplasm)
   Genes: maker_Scaffold_1377-augustus-gene-0.68
   KEGG R03424

75. phosphatidyl-N-dimethylethanolamine N-methyltransferase (18:0/18:3(5z,12z,15z)), EC 2.1.1.16
   S-Adenosyl-L-methionine + Phosphatidyl-N-dimethylethanolamine (18:0/18:3(5Z,9Z,12Z)) -> S-Adenosyl-L-homocysteine + H+ + Phosphatidylcholine (18:0/18:3(5Z,9Z,12Z))  (cytoplasm)
   Genes: maker_Scaffold_1377-augustus-gene-0.68
   KEGG R01320

76. phosphatidyl-N-methylethanolamine N-methyltransferase (18:0/18:4(5z,9z,12z,15z)), EC 2.1.1.16
   S-Adenosyl-L-methionine + 1-Phosphatidyl-N-methylethanolamine (18:0/18:4(5Z,9Z,12Z,15Z)) -> S-Adenosyl-L-homocysteine + H+ + Phosphatidyl-N-dimethylethanolamine (18:0/18:4(5Z,9Z,12Z,15Z))  (cytoplasm)
   Genes: maker_Scaffold_1377-augustus-gene-0.68
   KEGG R03424

77. phosphatidyl-N-dimethylethanolamine N-methyltransferase (18:0/18:4(5z,9z,12z,15z)), EC 2.1.1.16
   S-Adenosyl-L-methionine + Phosphatidyl-N-dimethylethanolamine (18:0/18:4(5Z,9Z,12Z,15Z)) -> S-Adenosyl-L-homocysteine + H+ + Phosphatidylcholine (18:0/18:4(5Z,9Z,12Z,15Z))  (cytoplasm)
   Genes: maker_Scaffold_1377-augustus-gene-0.68
   KEGG R01320

78. phosphatidyl-N-methylethanolamine N-methyltransferase (18:1(11z)/18:1(9z)), EC 2.1.1.16
   S-Adenosyl-L-methionine + 1-Phosphatidyl-N-methylethanolamine (18:1(11Z)/18:1(9Z)) -> S-Adenosyl-L-homocysteine + H+ + Phosphatidyl-N-dimethylethanolamine (18:1(11Z)/18:1(9Z))  (cytoplasm)
   Genes: maker_Scaffold_1377-augustus-gene-0.68
   KEGG R03424

79. phosphatidyl-N-dimethylethanolamine N-methyltransferase (18:1(11z)/18:1(9z)), EC 2.1.1.16
   S-Adenosyl-L-methionine + Phosphatidyl-N-dimethylethanolamine (18:1(11Z)/18:1(9Z)) -> S-Adenosyl-L-homocysteine + H+ + Phosphatidylcholine (18:1(11Z)/18:1(9Z))  (cytoplasm)
   Genes: maker_Scaffold_1377-augustus-gene-0.68
   KEGG R01320

80. phosphatidyl-N-methylethanolamine N-methyltransferase (18:1(11z)/18:2(9z,12z)), EC 2.1.1.16
   S-Adenosyl-L-methionine + 1-Phosphatidyl-N-methylethanolamine (18:1(11Z)/18:2(9Z,12Z)) -> S-Adenosyl-L-homocysteine + H+ + Phosphatidyl-N-dimethylethanolamine (18:1(11Z)/18:2(9Z,12Z))  (cytoplasm)
   Genes: maker_Scaffold_1377-augustus-gene-0.68
   KEGG R03424

81. phosphatidyl-N-dimethylethanolamine N-methyltransferase (18:1(11z)/18:2(9z,12z)), EC 2.1.1.16
   S-Adenosyl-L-methionine + Phosphatidyl-N-dimethylethanolamine (18:1(11Z)/18:2(9Z,12Z)) -> S-Adenosyl-L-homocysteine + H+ + Phosphatidylcholine (18:1(11Z)/18:2(9Z,12Z))  (cytoplasm)
   Genes: maker_Scaffold_1377-augustus-gene-0.68
   KEGG R01320

82. phosphatidyl-N-methylethanolamine N-methyltransferase (18:1(11z)/18:3(5z,12z,15z)), EC 2.1.1.16
   S-Adenosyl-L-methionine + 1-Phosphatidyl-N-methylethanolamine (18:1(11Z)/18:3(5Z,9Z,12Z)) -> S-Adenosyl-L-homocysteine + H+ + Phosphatidyl-N-dimethylethanolamine (18:1(11Z)/18:3(5Z,9Z,12Z))  (cytoplasm)
   Genes: maker_Scaffold_1377-augustus-gene-0.68
   KEGG R03424

83. phosphatidyl-N-dimethylethanolamine N-methyltransferase (18:1(11z)/18:3(5z,12z,15z)), EC 2.1.1.16
   S-Adenosyl-L-methionine + Phosphatidyl-N-dimethylethanolamine (18:1(11Z)/18:3(5Z,9Z,12Z)) -> S-Adenosyl-L-homocysteine + H+ + Phosphatidylcholine (18:1(11Z)/18:3(5Z,9Z,12Z))  (cytoplasm)
   Genes: maker_Scaffold_1377-augustus-gene-0.68
   KEGG R01320

84. phosphatidyl-N-methylethanolamine N-methyltransferase (18:1(11z)/18:4(5z,9z,12z,15z)), EC 2.1.1.16
   S-Adenosyl-L-methionine + 1-Phosphatidyl-N-methylethanolamine (18:1(11Z)/18:4(5Z,9Z,12Z,15Z)) -> S-Adenosyl-L-homocysteine + H+ + Phosphatidyl-N-dimethylethanolamine (18:1(11Z)/18:4(5Z,9Z,12Z,15Z))  (cytoplasm)
   Genes: maker_Scaffold_1377-augustus-gene-0.68
   KEGG R03424

85. phosphatidyl-N-dimethylethanolamine N-methyltransferase (18:1(11z)/18:4(5z,9z,12z,15z)), EC 2.1.1.16
   S-Adenosyl-L-methionine + Phosphatidyl-N-dimethylethanolamine (18:1(11Z)/18:4(5Z,9Z,12Z,15Z)) -> S-Adenosyl-L-homocysteine + H+ + Phosphatidylcholine (18:1(11Z)/18:4(5Z,9Z,12Z,15Z))  (cytoplasm)
   Genes: maker_Scaffold_1377-augustus-gene-0.68
   KEGG R01320

86. phosphatidyl-N-methylethanolamine N-methyltransferase (18:1(9z)/18:1(9z)), EC 2.1.1.16
   S-Adenosyl-L-methionine + 1-Phosphatidyl-N-methylethanolamine (18:1(9Z)/18:1(9Z)) -> S-Adenosyl-L-homocysteine + H+ + Phosphatidyl-N-dimethylethanolamine (18:1(9Z)/18:1(9Z))  (cytoplasm)
   Genes: maker_Scaffold_1377-augustus-gene-0.68
   KEGG R03424

87. phosphatidyl-N-dimethylethanolamine N-methyltransferase (18:1(9z)/18:1(9z)), EC 2.1.1.16
   S-Adenosyl-L-methionine + Phosphatidyl-N-dimethylethanolamine (18:1(9Z)/18:1(9Z)) -> S-Adenosyl-L-homocysteine + H+ + Phosphatidylcholine (18:1(9Z)/18:1(9Z))  (cytoplasm)
   Genes: maker_Scaffold_1377-augustus-gene-0.68
   KEGG R01320

88. phosphatidyl-N-methylethanolamine N-methyltransferase (18:1(9z)/18:2(9z,12z)), EC 2.1.1.16
   S-Adenosyl-L-methionine + 1-Phosphatidyl-N-methylethanolamine (18:1(9Z)/18:2(9Z,12Z)) -> S-Adenosyl-L-homocysteine + H+ + Phosphatidyl-N-dimethylethanolamine (18:1(9Z)/18:2(9Z,12Z))  (cytoplasm)
   Genes: maker_Scaffold_1377-augustus-gene-0.68
   KEGG R03424

89. phosphatidyl-N-dimethylethanolamine N-methyltransferase (18:1(9z)/18:2(9z,12z)), EC 2.1.1.16
   S-Adenosyl-L-methionine + Phosphatidyl-N-dimethylethanolamine (18:1(9Z)/18:2(9Z,12Z)) -> S-Adenosyl-L-homocysteine + H+ + Phosphatidylcholine (18:1(9Z)/18:2(9Z,12Z))  (cytoplasm)
   Genes: maker_Scaffold_1377-augustus-gene-0.68
   KEGG R01320

90. phosphatidyl-N-methylethanolamine N-methyltransferase (18:1(9z)/18:3(5z,12z,15z)), EC 2.1.1.16
   S-Adenosyl-L-methionine + 1-Phosphatidyl-N-methylethanolamine (18:1(9Z)/18:3(5Z,9Z,12Z)) -> S-Adenosyl-L-homocysteine + H+ + Phosphatidyl-N-dimethylethanolamine (18:1(9Z)/18:3(5Z,9Z,12Z))  (cytoplasm)
   Genes: maker_Scaffold_1377-augustus-gene-0.68
   KEGG R03424

91. phosphatidyl-N-methylethanolamine N-methyltransferase (18:1(9z)/18:4(5z,9z,12z,15z)), EC 2.1.1.16
   S-Adenosyl-L-methionine + 1-Phosphatidyl-N-methylethanolamine (18:1(9Z)/18:4(5Z,9Z,12Z,15Z)) -> S-Adenosyl-L-homocysteine + H+ + Phosphatidyl-N-dimethylethanolamine (18:1(9Z)/18:4(5Z,9Z,12Z,15Z))  (cytoplasm)
   Genes: maker_Scaffold_1377-augustus-gene-0.68
   KEGG R03424

92. phosphatidyl-N-dimethylethanolamine N-methyltransferase (18:1(9z)/18:4(5z,9z,12z,15z)), EC 2.1.1.16
   S-Adenosyl-L-methionine + Phosphatidyl-N-dimethylethanolamine (18:1(9Z)/18:4(5Z,9Z,12Z,15Z)) -> S-Adenosyl-L-homocysteine + H+ + Phosphatidylcholine (18:1(9Z)/18:4(5Z,9Z,12Z,15Z))  (cytoplasm)
   Genes: maker_Scaffold_1377-augustus-gene-0.68
   KEGG R01320

93. phosphatidyl-N-methylethanolamine N-methyltransferase (18:2(9z,12z)/18:3(5z,12z,15z)), EC 2.1.1.16
   S-Adenosyl-L-methionine + 1-Phosphatidyl-N-methylethanolamine (18:2(9Z,12Z)/18:3(5Z,9Z,12Z)) -> S-Adenosyl-L-homocysteine + H+ + Phosphatidyl-N-dimethylethanolamine (18:2(9Z,12Z)/18:3(5Z,9Z,12Z))  (cytoplasm)
   Genes: maker_Scaffold_1377-augustus-gene-0.68
   KEGG R03424

94. phosphatidyl-N-dimethylethanolamine N-methyltransferase (18:2(9z,12z)/18:3(5z,12z,15z))
   S-Adenosyl-L-methionine + Phosphatidyl-N-dimethylethanolamine (18:2(9Z,12Z)/18:3(5Z,9Z,12Z)) -> S-Adenosyl-L-homocysteine + H+ + Phosphatidylcholine (18:2(9Z,12Z)/18:3(5Z,9Z,12Z))  (cytoplasm)
   Genes: maker_Scaffold_1377-augustus-gene-0.68
   KEGG R01320

95. 1-acylglycerophosphoethanolamine O-acyltransferase (18:2(9Z,12Z)/18:3(5Z,12Z,15Z)), EC 2.3.1.23
   1-Acyl-sn-glycero-3-phosphoethanolamine (18:2(9Z,12Z)) + pinolenyl-coa -> Coenzyme A + phosphatidylethanolamine (18:2(9Z,12Z)/18:3(5Z,9Z,12Z))  (cytoplasm)
   Genes: (maker_Scaffold_459-augustus-gene-0.176) or (augustus_masked_Scaffold_214-abinit-gene-0.24) or (genemark_Scaffold_1181-abinit-gene-0.5)
   KEGG R04480
   Note: Gurr et al. provides some evidence for this reaction. Nichols presents the lipid profile of Chlorella vulgaris, and this reaction must be present to achieve the lipid profile. Homology model indicates that this reaction takes place in the cytoplasm. Gene match with C. variabilis. Reaction from C. reinhardtii.

96. phospholipase A2 (18:2(9Z,12Z)/18:3(5Z,12Z,15Z)), EC 3.1.1.4
   H2O + phosphatidylethanolamine (18:2(9Z,12Z)/18:3(5Z,9Z,12Z)) -> 1-Acyl-sn-glycero-3-phosphoethanolamine (18:2(9Z,12Z)) + H+ + pinolenic acid (18:3(5Z,9Z,12Z))  (cytoplasm)
   Genes: (maker_Scaffold_256-augustus-gene-0.43) or (maker_Scaffold_327-snap-gene-0.105)
   KEGG R02053
   Note: Gurr et al. and Decker et al. provide evidence of this reaction and the presence of this enzyme in Chlorella vulgaris. Homology and subcellular prediction methods indicate this reaction takes place in the cytoplasm. Gene matches with C. variabilis and C. reinhardtii. Reaction from C. reinhardtii.

97. lysophospholipase (18:2(9Z,12Z)), EC 3.1.1.5
   1-Acyl-sn-glycero-3-phosphoethanolamine (18:2(9Z,12Z)) + H2O -> sn-Glycero-3-phosphoethanolamine + H+ + linoleic acid (all cis C18:2) n-6  (cytoplasm)
   Genes: genemark_Scaffold_64-abinit-gene-0.49
   KEGG R03416
   Note: Leyva et al. provide some evidence for this reaction.  Nichols presents the lipid profile of Chlorella vulgaris, and this reaction must be present to achieve the lipid profile. Homology model and subcellular prediction methods indicate that this reaction takes place in the cytoplasm. Gene match with C. variabilis. Reaction from C. reinhardtii.

98. phospholipase D (18:2(9Z,12Z)/18:3(5Z,12Z,15Z)), EC 3.1.4.4
   H2O + phosphatidylethanolamine (18:2(9Z,12Z)/18:3(5Z,9Z,12Z)) -> Ethanolamine + H+ + 1-(9Z,12Z)-octadecadienoyl,2-(5Z,9Z,12Z)-octadecatrienoyl-sn-glycerol 3-phosphate  (cytoplasm)
   Genes: genemark_Scaffold_203-abinit-gene-0.32
   KEGG R02051
   Note: Decker et al. provide evidence of this reaction and the presence of this enzyme in Chlorella vulgaris. Homology and subcellular prediction methods indicate this reaction takes place in the cytoplasm. Gene match with C. variabilis. Reaction from C. reinhardtii.

Subsystem: Glycerophospholipid metabolism